Miscellaneous in Escherichia coli DEC15E
Subsystem of AGORA2 Escherichia coli DEC15E, a genome-scale metabolic model of Escherichia coli DEC15E, version 2.01. It holds 17 reactions and 30 genes.

- ADP + beta-L-Aldose 1-phosphate <-> ADP-aldose + phosphate in the cytosol. ADP:alpha-D-aldose-1-phosphate adenylyltransferase, encoded by WP_001090356.1.
- Amide + H2O <-> R total + Ammonium in the cytosol. Amide hydrolase, encoded by WP_001295506.1 or BD72_RS02125.
- 2,3-bisphosphonato-D-glycerate(5-) + ATP + H+ <-> ADP + Cyclic 2,3-bisphospho-D-glycerate + phosphate in the cytosol. cyclic 2,3-diphosphoglycerate synthase, encoded by BD72_RS08795 or WP_001219242.1.
- L-arginine + Glyceraldehyde 3-phosphate <-> H+ + L-N2-(2-Carboxyethyl)arginine + phosphate in the cytosol. D-Glyceraldehyde 3-phosphate phosphatase, encoded by WP_000357259.1 or BD72_RS06430.
- CO2 + H2O <-> H+ + Bicarbonate in the cytosol. Carboxylic Acid Dissociation (EC 4.2.1.1), encoded by BD72_RS21795 or WP_000651599.1 or WP_000658652.1 or BD72_RS22670.
- Peptidylproline-(Omega=0) <-> Peptidylproline-(Omega=180) in the cytosol. Peptidylproline Cis-Trans-Isomerase (EC 5.2.1.8), encoded by WP_000861334.1.
- tRNA-Containing-N7-Methylguanine + S-Adenosyl-L-homocysteine + H+ <-> tRNA-Guanine + S-Adenosyl-L-methionine in the cytosol. S-Adenosyl-L-Methionine:tRNA Guanine N7-Methyltransferase; (EC 2.1.1.33), encoded by WP_001143636.1.
- Peptide-2-[3-Carboxy-3-(Methylammonio)Propyl]-L-Histidine + S-Adenosyl-L-homocysteine + H+ <-> Peptide-2-(3-Carboxy-3-Aminopropyl)-L-Histidine + S-Adenosyl-L-methionine in the cytosol. S-Adenosyl-L-Methionine:2- (3-Carboxy-3-Aminopropyl)-L-Histidine Methyltransferase (EC 2.1.1.98), encoded by WP_000068701.1.
- N-Substituted-Aminoacyl-tRNA + H2O -> N-Substituted-Amino-Acid + tRNA in the cytosol. Aminoacyl-tRNA Aminoacylhydrolase (EC 3.1.1.29), encoded by BD72_RS03065.
- 2-Hydroxymethylnaphthalene + NAD+ <-> 2-Naphthaldehyde + H+ + NADH in the cytosol. alcohol:NAD+ oxidoreductase, encoded by WP_000737352.1 or BD72_RS16480 or BD72_RS15435 or WP_001443420.1 or BD72_RS00525 or BD72_RS04510 or BD72_RS21860.
- 1-Hydroxymethylnaphthalene + NAD+ <-> 1-Naphthaldehyde + H+ + NADH in the cytosol. alcohol:NAD+ oxidoreductase, encoded by WP_000737352.1 or BD72_RS15435 or BD72_RS16480 or BD72_RS00525 or WP_001443420.1 or BD72_RS04510 or BD72_RS21860.
- H2O + Phosphate monoester <-> H+ + alcohol + phosphate in the cytosol. Orthophosphoric-monoester phosphohydrolase (alkaline optimum), encoded by WP_000114237.1.
- NAD+ + Peptide diphthamide <-> H+ + Nicotinamide + Peptide N-(ADP-D-ribosyl)diphthamide in the cytosol. NAD+:peptide-diphthamide N-(ADP-D-ribosyl)transferase, encoded by WP_000477811.1 or BD72_RS23355.
- Primary alcohol + NAD+ <-> Aldehyde + H+ + NADH in the cytosol. primary_alcohol:NAD+ oxidoreductase, encoded by WP_000737352.1 or BD72_RS16480 or BD72_RS15435 or WP_001443420.1 or BD72_RS00525 or BD72_RS21860 or BD72_RS04510.
- [Acetyl-CoA carboxylase] phosphate + H2O <-> [Acetyl-CoA carboxylase] + H+ + phosphate in the cytosol. [Acetyl-CoA carboxylase] phosphate phosphohydrolase, encoded by WP_000057871.1 or WP_000482896.1.
- Hydrogen peroxide + methanol -> formaldehyde + 2 H2O in the cytosol. Peroxidase (Multiple Substrates) (EC 1.11.1.21, 1.11.1.6, 1.11.1.7), encoded by (BD72_RS14015 or BD72_RS02195) or (BD72_RS02195 or WP_001199180.1).
- Secondary alcohol + NAD+ <-> H+ + Ketone + NADH in the cytosol. Secondary_alcohol:NAD+ oxidoreductase, encoded by WP_001443420.1 or BD72_RS00525 or BD72_RS21860 or BD72_RS04510 or BD72_RS16480 or BD72_RS15435 or WP_000737352.1.